Lreu_MM4_1A (Lactobacillus_reuteri_MM41A_GEM): Porphyrin and chlorophyll metabolism
Organism: Limosilactobacillus reuteri
3 reactions and 4 genes.
The model file names no subsystems; reactions are grouped by the subsystem or pathway that their identifiers have in BiGG, VMH, KEGG or MetaCyc, so a group may be only a fragment of its pathway.

- 2 Cob(II)yrinate a,c diamide + NADH → 2 Cob(I)yrinate a,c diamide + H+ + NAD+ in the cytosol. Cob(II)yrinate a,c diamide <=> Cob(I)yrinate a,c diamide, encoded by HMPREF0536_RS08820.
- ATP + Cob(I)yrinate a,c diamide + H2O → Adenosyl cobyrinate diamide + Phosphate + Diphosphate in the cytosol. Cob(I)yrinate a,c diamide <=>  Adenosyl cobyrinate a,c diamide, encoded by HMPREF0536_RS08875 or HMPREF0536_RS08815.
- Adenosyl cobyrinate diamide + 4 ATP + 4 L-Glutamine + 4 H2O → adenosyl-cobyric acid + 4 ADP + 4 L-Glutamate + 4 H+ + 4 Phosphate in the cytosol. Adenosyl cobyrinate a,c diamide  <=> Adenosyl cobyrinate hexaamide, encoded by HMPREF0536_RS08715.